Arginine and proline metabolism in Escherichia coli (genome 562.22334)
Subsystem of BiGGr 562_22334, a genome-scale metabolic model of Escherichia coli (genome 562.22334). It holds 38 reactions and 38 genes.
The model file names no subsystems; reactions are grouped by the subsystem or pathway that their identifiers have in BiGG, VMH, KEGG or MetaCyc, so a group may be only a fragment of its pathway.

- N(2)-acetyl-L-ornithine + H2O -> acetate + L-ornithinium(1+) in the cytosol. acetylornithine deacetylase (EC 3.5.1.14, 3.5.1.16), encoded by ECAIKINI_02901. Rhea 15941.
- carbamoyl phosphate(2-) + L-ornithinium(1+) <-> L-citrulline + hydron + phosphate in the cytosol. ornithine carbamoyltransferase, encoded by ECAIKINI_03205 or ECAIKINI_03205. Rhea 19513.
- L-aspartate(1-) + ATP(4-) + L-citrulline -> adenosine 5'-monophosphate(2-) + (N(omega)-L-arginino)succinate(1-) + hydron + diphosphate(3-) in the cytosol. argininosuccinate synthase (EC 6.3.4.5), encoded by ECAIKINI_02055. Rhea 10932.
- (N(omega)-L-arginino)succinate(1-) <-> L-argininium(1+) + fumarate(2-) in the cytosol. argininosuccinate lyase (EC 4.3.2.1), encoded by ECAIKINI_02904. Rhea 24020.
- L-argininium(1+) + hydron -> agmatinium(2+) + CO2 in the cytosol. arginine decarboxylase (EC 4.1.1.19), encoded by ECAIKINI_03073. Rhea 17641.
- agmatinium(2+) + H2O -> 1,4-butanediammonium + carbamimidic acid in the cytosol. agmatinase (EC 3.5.3.11), encoded by ECAIKINI_01812. Rhea 13929.
- 2-oxoglutarate(2-) + 1,4-butanediammonium -> 4-ammoniobutanal + L-glutamate(1-) in the cytosol. Putrescine Transaminase (EC 2.6.1.29, 2.6.1.82), encoded by ECAIKINI_01960. Rhea 23816.
- 4-ammoniobutanal + H2O + NAD(1-) -> gamma-aminobutyric acid + 2 hydron + NADH(2-) in the cytosol. Aminobutyraldehyde dehydrogenase (EC 1.2.1.-, 1.2.1.19, 1.2.1.3), encoded by ECAIKINI_00246. Rhea 19105.
- gamma-aminobutyric acid + 2-oxoglutarate(2-) -> L-glutamate(1-) + 4-oxobutanoate in the cytosol. 4-aminobutyrate transaminase (EC 2.6.1.19), encoded by ECAIKINI_01487 or ECAIKINI_00062. Rhea 23352.
- N(2)-acetyl-L-ornithine + 2-oxoglutarate(2-) <-> 2-acetamido-5-oxopentanoate + L-glutamate(1-) in the cytosol. acetylornithine transaminase (EC 2.6.1.11), encoded by ECAIKINI_00572 or ECAIKINI_02227 or ECAIKINI_01487 or ECAIKINI_00062. Rhea 18049.
- 2-acetamido-5-oxopentanoate + NADP(3-) + phosphate <-> N-acetyl-L-gamma-glutamyl phosphate(3-) + hydron + NADPH(4-) in the cytosol. N-acetyl-g-glutamyl-phosphate reductase (EC 1.2.1.38), encoded by ECAIKINI_02902. Rhea 21588.
- L-gamma-glutamyl phosphate(2-) + hydron + NADPH(4-) -> L-glutamic 5-semialdehyde zwitterion + NADP(3-) + phosphate in the cytosol. glutamate-5-semialdehyde dehydrogenase (EC 1.2.1.41), encoded by ECAIKINI_03582. Rhea 19541.
- L-glutamic 5-semialdehyde zwitterion -> (S)-1-pyrroline-5-carboxylate + H2O + hydron in the cytosol. L-glutamate 5-semialdehyde dehydratase (spontaneous), spontaneous (no gene). Rhea 28234.
- (S)-S-adenosyl-L-methionine + hydron -> S-adenosylmethioninaminium + CO2 in the cytosol. adenosylmethionine decarboxylase (EC 4.1.1.50), encoded by ECAIKINI_03448.
- S-adenosylmethioninaminium + 1,4-butanediammonium -> 5'-S-methyl-5'-thioadenosine + hydron + spermidine(3+) in the cytosol. spermidine synthase (EC 2.5.1.16), encoded by ECAIKINI_03449. Rhea 12721.
- 5'-S-methyl-5'-thioadenosine + H2O -> S-methyl-5-thio-D-ribofuranose + adenine in the cytosol. methylthioadenosine nucleosidase (EC 3.2.2.16, 3.2.2.9), encoded by ECAIKINI_03489. Rhea 13617.
- (S)-1-pyrroline-5-carboxylate + 2 hydron + NADPH(4-) -> NADP(3-) + L-proline in the cytosol. pyrroline-5-carboxylate reductase (EC 1.5.1.2), encoded by ECAIKINI_03736. Rhea 14109.
- H2O + NADP(3-) + 4-oxobutanoate -> 2 hydron + NADPH(4-) + succinate(2-) in the cytosol. succinate-semialdehyde dehydrogenase (NADP) (EC 1.2.1.16, 1.2.1.79), encoded by ECAIKINI_00335 or ECAIKINI_01486. Rhea 13213.
- 2 H2O + 2 hydron + N(2)-(3-carboxylatopropionyl)-L-arginine(1-) -> CO2 + 2 ammonium + N(2)-succinyl-L-ornithinate(1-) in the cytosol. Succinylarginine dihydrolase (EC 3.5.3.23), encoded by ECAIKINI_00569. Rhea 19533.
- 2-oxoglutarate(2-) + N(2)-succinyl-L-ornithinate(1-) -> L-glutamate(1-) + N-succinyl-L-glutamic 5-semialdehyde(2-) in the cytosol. Succinylornithine transaminase (EC 2.6.1.81), encoded by ECAIKINI_00572. Rhea 16953.
- ATP(4-) + L-glutamate(1-) -> ADP(3-) + L-gamma-glutamyl phosphate(2-) in the cytosol. glutamate 5-kinase (EC 2.7.2.11), encoded by ECAIKINI_03581. Rhea 14877.
- acetyl-CoA(4-) + L-glutamate(1-) -> N-acetyl-L-glutamate(2-) + coenzyme A(4-) + hydron in the cytosol. N-acetylglutamate synthase (EC 2.3.1.1), encoded by ECAIKINI_01646. Rhea 24292.
- N-acetyl-L-glutamate(2-) + ATP(4-) -> N-acetyl-L-gamma-glutamyl phosphate(3-) + ADP(3-) in the cytosol. acetylglutamate kinase (EC 2.7.2.8), encoded by ECAIKINI_02903. Rhea 14629.
- hydron + L-ornithinium(1+) -> CO2 + 1,4-butanediammonium in the cytosol. Ornithine Decarboxylase (EC 4.1.1.17), encoded by ECAIKINI_01842. Rhea 22964.
- H2O + NAD(1-) + N-succinyl-L-glutamic 5-semialdehyde(2-) -> 2 hydron + NADH(2-) + N-(3-carboxylatopropanoyl)-L-glutamate(3-) in the cytosol. Succinylglutamic semialdehyde dehydrogenase (EC 1.2.1.71), encoded by ECAIKINI_00570. Rhea 10812.
- H2O + N-(3-carboxylatopropanoyl)-L-glutamate(3-) -> L-glutamate(1-) + succinate(2-) in the cytosol. Succinylglutamate desuccinylase (EC 3.5.1.96), encoded by ECAIKINI_00568. Rhea 15169.
- L-proline + ubiquinone-8 -> (S)-1-pyrroline-5-carboxylate + hydron + ubiquinol-8 in the cytosol. Proline dehydrogenase (q8), encoded by ECAIKINI_04398.
- (S)-1-pyrroline-5-carboxylate + 2 H2O + NAD(1-) -> L-glutamate(1-) + hydron + NADH(2-) in the cytosol. 1-pyrroline-5-carboxylate dehydrogenase (EC 1.2.1.88, 1.5.1.12), encoded by ECAIKINI_04398. Rhea 16417.
- ATP(4-) + glutathionate(1-) + spermidine(3+) -> ADP(3-) + glutathionylspermidinium(2+) + hydron + phosphate in the cytosol. Glutathionylspermidine synthetase (EC 6.3.1.8, 6.3.1.9), encoded by ECAIKINI_01881. Rhea 21272.
- glutathionylspermidinium(2+) + H2O -> glutathionate(1-) + spermidine(3+) in the cytosol. Glutathionylspermidine amidase (EC 3.5.1.-, 3.5.1.78), encoded by ECAIKINI_01881. Rhea 17173.
- acetyl-CoA(4-) + spermidine(3+) -> N(1)-acetylspermidinium(2+) + coenzyme A(4-) + hydron in the cytosol. Spermidine acetyltransferase (EC 2.3.1.57), encoded by ECAIKINI_00404. Rhea 28150.
- acetyl-CoA(4-) + spermidine(3+) -> coenzyme A(4-) + hydron + N(8)-acetylspermidinium(2+) in the cytosol. Spermidine acetyltransferase (N8) (EC 2.3.1.57, 2.6.1.29), encoded by ECAIKINI_00404. Rhea 28270.
- cadaverine(2+) + S-adenosylmethioninaminium -> 5'-S-methyl-5'-thioadenosine + hydron + aminopropylcadaverine(3+) in the cytosol. aminopropylcadaverine synthase (EC 2.5.1, 2.5.1.16), encoded by ECAIKINI_03449. Rhea 33387.
- H2O + NAD(1-) + 4-oxobutanoate -> 2 hydron + NADH(2-) + succinate(2-) in the cytosol. succinate-semialdehyde dehydrogenase (NAD) (EC 1.2.1.16, 1.2.1.24), encoded by ECAIKINI_00335. Rhea 13217.
- L-argininium(1+) + succinyl-CoA(5-) -> coenzyme A(4-) + hydron + N(2)-(3-carboxylatopropionyl)-L-arginine(1-) in the cytosol. Arginine succinyltransferase (EC 2.3.1.109), encoded by ECAIKINI_00571. Rhea 15185.
- 2 ATP(4-) + L-glutamine + H2O + hydrogencarbonate -> 2 ADP(3-) + carbamoyl phosphate(2-) + L-glutamate(1-) + 2 hydron + phosphate in the cytosol. carbamoyl-phosphate synthase (glutamine-hydrolysing) (EC 6.3.5.5), encoded by ECAIKINI_03360 and ECAIKINI_03361. Rhea 18633.
- L-argininium(1+) + hydron -> agmatinium(2+) + CO2 in the periplasm. arginine decarboxylase (EC 4.1.1.19), encoded by ECAIKINI_01814. Rhea 17641.
- H2O + L-prolinylglycine zwitterion -> glycine + L-proline in the cytosol. aminopeptidase (pro-gly), encoded by ECAIKINI_01361 or ECAIKINI_04318 or ECAIKINI_03211 or ECAIKINI_03576. Rhea 28799.

Genes: ECAIKINI_03582, ECAIKINI_01960, ECAIKINI_01487, ECAIKINI_00062, ECAIKINI_00335, ECAIKINI_03448, ECAIKINI_01812, ECAIKINI_03073, ECAIKINI_02055, ECAIKINI_02902, ECAIKINI_03449, ECAIKINI_02901, ECAIKINI_00571, ECAIKINI_00568, ECAIKINI_01881, ECAIKINI_04398, ECAIKINI_00404, ECAIKINI_03736, ECAIKINI_03205, ECAIKINI_00572, ECAIKINI_00570, ECAIKINI_02227, ECAIKINI_02904, ECAIKINI_03360, ECAIKINI_03361, ECAIKINI_03581, ECAIKINI_01486, ECAIKINI_01814, ECAIKINI_02903, ECAIKINI_00569, ECAIKINI_00246, ECAIKINI_03489, ECAIKINI_01646, ECAIKINI_01842, ECAIKINI_01361, ECAIKINI_04318, ECAIKINI_03211, ECAIKINI_03576